One subsystem of AGORA2 Klebsiella pneumoniae subsp pneumoniae WGLW5, a genome-scale metabolic model of Klebsiella pneumoniae subsp pneumoniae WGLW5, version 2.01: 3 reactions and 4 genes.
Reactions are grouped by the subsystem they have in other AGORA2 strains.

- 3-Hydroxy-OPC4-CoA + NAD+ <=> 3-Oxo-OPC4-CoA + H+ + NADH in the cytoplasm. 3-Hydroxy-OPC4-CoA :NAD+ Oxidoreductase, encoded by WP_071526697.1 or HMPREF1308_RS05100 or HMPREF1308_RS16360 or HMPREF1308_RS12490.
- 3-Hydroxy-OPC6-CoA + NAD+ <=> 3-Oxo-OPC6-CoA + H+ + NADH in the cytoplasm. 3-Hydroxy-OPC6-CoA:NAD+ Oxidoreductase, encoded by HMPREF1308_RS12490 or HMPREF1308_RS05100 or HMPREF1308_RS16360 or WP_071526697.1.
- 3-Hydroxy-OPC8-CoA + NAD+ <=> 3-Oxo-OPC8-CoA + H+ + NADH in the cytoplasm. 3-Hydroxy-OPC8-CoA:NAD+ Oxidoreductase, encoded by HMPREF1308_RS16360 or HMPREF1308_RS05100 or HMPREF1308_RS12490 or WP_071526697.1.

Subsystem: Fatty acid biosynthesis